GCF_001423925 (apachecolab/GEM-Generation-Pipeline): Amino acids and related molecules
Organism: an organism or community that the file does not name
20 reactions and 15 genes.
The model file names no subsystems; reactions are grouped by the subsystem or pathway that their identifiers have in BiGG, VMH, KEGG or MetaCyc, so a group may be only a fragment of its pathway.

reaction | equation | compartment | EC | gene rule | PMID
Tetrahydrodipicolinate acetyltransferase | Acetyl-CoA + H2O + 2,3,4,5-Tetrahydrodipicolinate ⇌ N Acetyl L 2 amino 6 oxopimelate + CoA | cytosol | 2.3.1.-, 2.3.1.89 | WP_029340774.1 | -
Acetyl L L diaminopimelate aminotransferase | N Acetyl L 2 amino 6 oxopimelate + L-Glutamate → N6 Acetyl LL 2 6 diaminopimelate + 2-Oxoglutarate | cytosol | - | - | -
N6 acetyl LL 2 6 diaminoheptanedioate amidohydrolase | N6 Acetyl LL 2 6 diaminopimelate + H2O ⇌ LL-2,6-Diaminoheptanedioate + Acetate | cytosol | - | WP_055968674.1 | -
Ornithine transaminase | 2-Oxoglutarate + L Ornithine → L-Glutamate 5-semialdehyde + L-Glutamate | cytosol | 2.6.1.13 | WP_023467138.1 | -
Ornithine transacetylase | N2-Acetyl-L-ornithine + L-Glutamate ⇌ N-Acetyl-L-glutamate + L Ornithine | cytosol | 2.3.1.35 | WP_035398822.1 | -
Ornithine carbamoyltransferase | Carbamoyl phosphate + L Ornithine ⇌ L-Citrulline + H+ + Phosphate | cytosol | 2.1.3.3 | WP_023467226.1 | -
Arginase | L-Arginine + H2O → L Ornithine + Urea | cytosol | 3.5.3.1 | WP_055969816.1 | -
Dihydroxy acid dehydratase  2 3 dihydroxy 3 methylpentanoate | (R)-2,3-Dihydroxy-3-methylpentanoate → R 2 Oxo 3 methylpentanoate + H2O | cytosol | - | - | -
Isoleucine dehydrogenase | H2O + L-Isoleucine + NAD+ ⇌ R 2 Oxo 3 methylpentanoate + H+ + NADH + Ammonium | cytosol | 1.4.1.20, 1.4.1.9 | WP_023467593.1 | -
2 3 diketo 5 methylthiopentyl 1 phosphate enolase | 2,3-diketo-5-methylthio-1-phosphopentane ⇌ 2 hydroxy 3 keto 5 methylthiopentenyl 1 phosphate + H+ | cytosol | 3.1.3.77, 5.3.2.5 | WP_055970214.1 | -
2 hydroxy 3 keto 5 methylthiopentenyl 1 phosphate phophatase | 2 hydroxy 3 keto 5 methylthiopentenyl 1 phosphate + H2O → 1 2 dihydroxy 3 keto 5 methylthiopentene + H+ + Phosphate | cytosol | - | WP_055970212.1 | -
3 hydroxyisobutyrate dehydrogenase | 3-Hydroxy-2-methylpropanoate + NAD+ → 2-Methyl-3-oxopropanoate + H+ + NADH | cytosol | - | - | -
Imidazole glycerol 3 phosphate synthase | L-Glutamine + 5-[(5-phospho-1-deoxyribulos-1-ylamino)methylideneamino]-1-(5-phosphoribosyl)imidazole-4-carboxamide → 5-Amino-1-(5-Phospho-D-ribosyl)imidazole-4-carboxamide + D-erythro-1-(Imidazol-4-yl)glycerol 3-phosphate + L-Glutamate + H+ | cytosol | 2.4.2.-, 4.1.3.- | WP_023469185.1 | -
Imidazoleglycerol phosphate dehydratase | D-erythro-1-(Imidazol-4-yl)glycerol 3-phosphate → H2O + 3-(Imidazol-4-yl)-2-oxopropyl phosphate | cytosol | 4.2.1.19 | WP_035396348.1 | -
L amino acid ligase  L glycine L glycine | ATP + 2 Glycine → ADP + Glycylglycine + H+ + Phosphate | cytosol | - | - | -
L methionine R oxide reductase  trdrd | L methionine R oxide + Reduced thioredoxin → H2O + L-Methionine + Oxidized thioredoxin | cytosol | - | - | -
L methionine S oxide reductase  H2O2 | Hydrogen peroxide + L-Methionine → H2O + L Methionine S oxide | cytosol | - | WP_023467010.1 | -
L methionine S oxide reductase  trdrd | L Methionine S oxide + Reduced thioredoxin → H2O + L-Methionine + Oxidized thioredoxin | cytosol | 1.8.4.13, 1.8.4.14 | WP_023467010.1 or WP_055969900.1 | -
Tryptophanase  L cysteine | L-Cysteine + H2O → Hydrogen sulfide + Ammonium + Pyruvate | cytosol | 4.4.1.1, 4.4.1.28, 4.4.1.8 | WP_023469163.1 | -
2 keto 4 methylthiobutyrate transamination | 2-keto-4-methylthiobutyrate + L-Aspartate → L-Methionine + Oxaloacetate | cytosol | - | WP_035396120.1 | -

Genes: WP_055968674.1, WP_029340774.1, WP_055969816.1, WP_055970214.1, WP_055970212.1, WP_023469185.1, WP_035396348.1, WP_023467593.1, WP_023467010.1, WP_055969900.1, WP_023467226.1, WP_035398822.1, WP_023467138.1, WP_023469163.1, WP_035396120.1